O-Antigen nucleotide sugar biosynthesis - Chlamydia trachomatis RC-L2(s)/46
KEGG pathway ctry00541
Organism: Chlamydia trachomatis RC-L2(s)/46 (Prokaryotes > Bacteria > Chlamydiota > Chlamydia)
The steps and any description are KEGG's general ones. This genome's genes are matched to them by orthology.
Class: Metabolism > Glycan biosynthesis and metabolism

CMP-KDO biosynthesis, ribulose-5P => CMP-KDO (module M00063, partly present):
Step 1: D-Ribulose 5-phosphate <=> D-Arabinose 5-phosphate. D-Arabinose 5-phosphate <=> D-Ribulose 5-phosphate (R01530, EC 5.3.1.13). Catalysed by arabinose-5-phosphate isomerase: CTRC46_02085.
Step 2: D-Arabinose 5-phosphate => 3-Deoxy-D-manno-octulosonate 8-phosphate. 3-Deoxy-D-manno-octulosonate 8-phosphate + Orthophosphate <=> Phosphoenolpyruvate + D-Arabinose 5-phosphate + H2O (R03254, EC 2.5.1.55). Catalysed by 2-dehydro-3-deoxyphosphooctonate aldolase (KDO 8-P synthase): CTRC46_03465.
Step 3: 3-Deoxy-D-manno-octulosonate 8-phosphate => 3-Deoxy-D-manno-octulosonate. Reaction R03350. No gene is listed for this step.
Step 4: 3-Deoxy-D-manno-octulosonate => CMP-3-deoxy-D-manno-octulosonate. CTP + 3-Deoxy-D-manno-octulosonate <=> Diphosphate + CMP-3-deoxy-D-manno-octulosonate (R03351, EC 2.7.7.38). Catalysed by 3-deoxy-manno-octulosonate cytidylyltransferase (CMP-KDO synthetase): CTRC46_00945.

Further reactions:
  N-Acetyl-alpha-D-glucosamine 1-phosphate => UDP-N-acetyl-alpha-D-glucosamine. UTP + N-Acetyl-alpha-D-glucosamine 1-phosphate <=> Diphosphate + UDP-N-acetyl-alpha-D-glucosamine (R00416, EC 2.7.7.23). Catalysed by UDP-N-acetylglucosamine/UDP-N-acetylgalactosamine diphosphorylase: CTRC46_03785.
